M11_S154.asm1 (Gibbons-Lab/2023_cdiff_venturelli): Transport, extracellular
Organism: an organism or community that the file does not name
29 reactions and 61 genes.
The model file names no subsystems; reactions are grouped by the subsystem or pathway that their identifiers have in BiGG, VMH, KEGG or MetaCyc, so a group may be only a fragment of its pathway.

1. Acetaldehyde reversible transport
   Acetaldehyde [extracellular space] <=> Acetaldehyde [cytosol]
   Genes: none (spontaneous)

2. Transport of N-Acetyl-L-Glutamate, Diffusion
   N-Acetyl-L-glutamate [cytosol] <=> N-Acetyl-L-glutamate [extracellular space]

3. N-acetylneuraminate proton symport
   N-Acetylneuraminate [extracellular space] + H+ [extracellular space] => N-Acetylneuraminate [cytosol] + H+ [cytosol]
   Genes: M11_S154_k141_39_5

4. Alanine-Sodium symporter
   L-Alanine [extracellular space] + Sodium [extracellular space] => L-Alanine [cytosol] + Sodium [cytosol]
   Genes: M11_S154_k141_133_14 or M11_S154_k141_39_134 or M11_S154_k141_50_31

5. L arabinoase extracellular transport
   L-Arabinose [extracellular space] <=> L-Arabinose [cytosol]

6. L arganine reversible transport via proton symport
   L-Arginine [extracellular space] + H+ [extracellular space] => L-Arginine [cytosol] + H+ [cytosol]
   Genes: M11_S154_k141_49_82

7. Benzoate transport (diffusion)
   Benzoate [extracellular space] <=> Benzoate [cytosol]
   Genes: none (spontaneous)

8. Ethanolamine transport via diffusion  extracellular
   Ethanolamine [extracellular space] <=> Ethanolamine [cytosol]
   Genes: M11_S154_k141_23_130 or M11_S154_k141_66_74

9. Iron  II  transport
   Fe2+ [extracellular space] => Fe2+ [cytosol]
   Genes: M11_S154_k141_107_173 or M11_S154_k141_107_174 or M11_S154_k141_107_175 or M11_S154_k141_131_139 or M11_S154_k141_135_25 or M11_S154_k141_152_107 or M11_S154_k141_44_11 or M11_S154_k141_48_21 or M11_S154_k141_48_22 or M11_S154_k141_49_286 or M11_S154_k141_51_86 or M11_S154_k141_51_87 or M11_S154_k141_51_90

10. Transport of N-Formimidoyl-L-Glutamate
   N-Formimidoyl-L-glutamate [cytosol] <=> N-Formimidoyl-L-glutamate [extracellular space]

11. Formate transport via diffusion
   Formate [cytosol] => Formate [extracellular space]
   Genes: M11_S154_k141_160_25

12. Fructose transport via PEP:Pyr PTS (f6p generating)
   D-Fructose [extracellular space] + Phosphoenolpyruvate [cytosol] => D-Fructose 6-phosphate [cytosol] + Pyruvate [cytosol]
   Genes: M11_S154_k141_49_40 or (M11_S154_k141_83_40 and M11_S154_k141_83_41) or (M11_S154_k141_130_10 and M11_S154_k141_130_11 and M11_S154_k141_130_12) or (M11_S154_k141_130_94 and M11_S154_k141_130_95 and M11_S154_k141_133_21) or (M11_S154_k141_122_4 and M11_S154_k141_122_5 and M11_S154_k141_122_6 and M11_S154_k141_122_7) or (M11_S154_k141_130_96 and M11_S154_k141_130_97 and M11_S154_k141_130_98 and M11_S154_k141_130_99) or (M11_S154_k141_31_5 and M11_S154_k141_31_7 and M11_S154_k141_31_8 and M11_S154_k141_31_9) or (M11_S154_k141_51_81 and M11_S154_k141_51_82 and M11_S154_k141_51_83 and M11_S154_k141_51_84)

13. Guanine transport
   Guanine [extracellular space] <=> Guanine [cytosol]
   Genes: M11_S154_k141_130_83

14. H2O transport via diffusion
   H2O [extracellular space] <=> H2O [cytosol]
   Genes: none (spontaneous)

15. Potassium reversible transport  via proton symport
   H+ [extracellular space] + Potassium [extracellular space] => H+ [cytosol] + Potassium [cytosol]
   Genes: M11_S154_k141_23_179

16. Maltose transport in via proton symport
   H+ [extracellular space] + Maltose [extracellular space] => H+ [cytosol] + Maltose [cytosol]
   Genes: M11_S154_k141_39_5

17. D mannose transport in via proton symport
   H+ [extracellular space] + D-Mannose [extracellular space] => H+ [cytosol] + D-Mannose [cytosol]
   Genes: M11_S154_k141_39_5

18. Nicotinic acid transport
   Nicotinate [extracellular space] <=> Nicotinate [cytosol]
   Genes: M11_S154_k141_133_32

19. Sodium proton antiporter  HNA is 11
   H+ [extracellular space] + Sodium [cytosol] => H+ [cytosol] + Sodium [extracellular space]
   Genes: M11_S154_k141_122_46 or M11_S154_k141_131_163 or M11_S154_k141_132_54 or M11_S154_k141_69_6 or M11_S154_k141_99_119

20. NO transport (diffusion)
   Nitric oxide [extracellular space] <=> Nitric oxide [cytosol]

21. Octadecenoate  n C181  transport in via uniport
   Octadecenoate (n-C18:1) [extracellular space] <=> Octadecenoate (n-C18:1) [cytosol]

22. Heme transport
   Protoheme [extracellular space] <=> Protoheme [cytosol]

23. Putrescine/ornithine antiporter
   Ornithine [cytosol] + Putrescine [extracellular space] <=> Ornithine [extracellular space] + Putrescine [cytosol]
   Genes: M11_S154_k141_39_87

24. Spermidine transport in via proton antiport
   H+ [extracellular space] + Spermidine [cytosol] => H+ [cytosol] + Spermidine [extracellular space]

25. Succinate transport via proton symport
   H+ [extracellular space] + Succinate [extracellular space] => H+ [cytosol] + Succinate [cytosol]
   Genes: M11_S154_k141_131_86

26. Sucrose transport in via proton symport
   H+ [extracellular space] + Sucrose [extracellular space] => H+ [cytosol] + Sucrose [cytosol]
   Genes: M11_S154_k141_39_5

27. Thymine reversible transport via facilated diffusion
   Thymine [extracellular space] <=> Thymine [cytosol]
   Genes: M11_S154_k141_130_83

28. Uracil transport via facilated diffusion
   Uracil [extracellular space] <=> Uracil [cytosol]
   Genes: M11_S154_k141_130_83

29. D xylose reversible transport
   D-Xylose [extracellular space] <=> D-Xylose [cytosol]
   Genes: M11_S154_k141_97_26 or (M11_S154_k141_49_110 and M11_S154_k141_49_111 and M11_S154_k141_49_112 and M11_S154_k141_49_113)